One subsystem of Path2Models BMID000000142453, a genome-scale metabolic model of Alteromonas macleodii (strain Black Sea 11): 6 reactions and 8 genes.
The model assigns no subsystems; reactions are grouped by the KEGG pathway of their KEGG reaction, so a group may be only a fragment of its pathway. Arrows are two-way because the pipeline did not curate directions.

- H2O + L-glutamine zwitterion ⇌ NH4(+) + L-glutamate in the intracellular. L-Glutamine amidohydrolase (EC 1.4.1.13, 1.4.7.1, 3.5.1.2, 3.5.1.38, 4.3.3.6, 6.3.5.4, 6.3.5.5), encoded by AMBLS11_13040 or AMBLS11_14840. KEGG R00256.
- H2O + NAD(+) + L-glutamate ⇌ H(+) + NADH(2-) + NH4(+) + 2-oxoglutarate in the intracellular. L-glutamate:NAD+ oxidoreductase (deaminating) (EC 1.4.1.2, 1.4.1.3, 1.4.1.4), encoded by AMBLS11_09380 or AMBLS11_08575 or AMBLS11_14615 or AMBLS11_14620. KEGG R00243.
- H2O + NADP(+) + L-glutamate ⇌ H(+) + NH4(+) + 2-oxoglutarate + NADPH in the intracellular. L-Glutamate:NADP+ oxidoreductase (deaminating) (EC 1.4.1.13, 1.4.1.2, 1.4.1.3, 1.4.1.4), encoded by AMBLS11_08575 or AMBLS11_09380 or AMBLS11_14615 or AMBLS11_14620. KEGG R00248.
- NH4(+) + D-glutamate ⇌ D-glutamine + H2O in the intracellular. D-Glutamine amidohydrolase (EC 3.5.1.2, 3.5.1.35, 3.5.1.38), encoded by AMBLS11_13040. KEGG R01579.
- H(+) + ADP + phosphate + UDP-N-acetylmuramoyl-L-alanyl-D-glutamate(4-) ⇌ UDP-N-acetylmuramoyl-L-alaninate(3-) + ATP + D-glutamate in the intracellular. UDP-N-acetylmuramoyl-L-alanine:D-glutamate ligase(ADP-forming) (EC 6.3.2.9), encoded by AMBLS11_14050. KEGG R02783.
- H(+) + UDP-N-acetylmuramoyl-L-alaninate(3-) + ADP + phosphate ⇌ ATP + L-alanine zwitterion + UDP-N-acetyl-alpha-D-muramate in the intracellular. UDP-N-acetylmuramate:L-alanine ligase (ADP-forming) (EC 6.3.2.8), encoded by AMBLS11_14035. KEGG R03193.

Subsystem: D-Glutamine and D-glutamate metabolism